reductive glycine pathway of autotrophic CO2 fixation in Roseicyclus elongatus
Subsystem of Roseibacterium-elongatum (paromita98/RECONSTRUCTION-OF-GENOME-SCALE-METABOLIC-MODEL), a genome-scale metabolic model of Roseicyclus elongatus. It holds 10 reactions and 6 genes.

1. Acetate:CoA ligase (AMP-forming), EC 6.2.1.1
   ATP + CoA + Acetate => PPi + H+ + AMP + Acetyl-CoA  (cytosol)
   Genes: NZ_CP004372_1_2118668_2117061 or NZ_CP004372_1_3227041_3228984 or NZ_CP004372_1_3516932_3515064 or NZ_CP004372_1_549935_551833
   KEGG R00235; MetaNetX MNXR95413

2. pyruvate ferredoxin oxidoreductase, EC 1.2.7.1, 1.2.7.2
   H+ + CO2 + Acetyl-CoA + 2 Reducedferredoxin <=> Pyruvate + CoA + 2 Oxidizedferredoxin  (cytosol)

3. PDH2, EC 1.2.7.1, 1.2.7.2
   2 H+ + Pyruvate + CoA + FMN => CO2 + Acetyl-CoA + FMNH2  (cytosol)

4. 2-oxobutanoate:ferredoxin 2-oxidoreductase (CoA-propionylating), EC 1.2.7.1, 1.2.7.2
   CoA + 2-Oxobutyrate + 2 Oxidizedferredoxin => H+ + CO2 + Propionyl-CoA + 2 Reducedferredoxin  (cytosol)

5. ATP:acetate phosphotransferase, EC 2.7.2.15, 2.7.2.1
   ATP + Acetate <=> ADP + Acetylphosphate  (cytosol)
   KEGG R00315; MetaNetX MNXR95269

6. ATP:acetate adenylyltransferase, EC 6.2.1.1
   ATP + Acetate => PPi + Acetyl adenylate  (cytosol)
   Genes: NZ_CP004372_1_2118668_2117061 or NZ_CP004372_1_3227041_3228984 or NZ_CP004372_1_3516932_3515064 or NZ_CP004372_1_549935_551833
   KEGG R00316; MetaNetX MNXR105307

7. acetyl adenylate:CoA acetyltransferase, EC 6.2.1.1
   CoA + Acetyl adenylate => H+ + AMP + Acetyl-CoA  (cytosol)
   Genes: NZ_CP004372_1_2118668_2117061 or NZ_CP004372_1_3227041_3228984 or NZ_CP004372_1_3516932_3515064 or NZ_CP004372_1_549935_551833
   KEGG R00236; MetaNetX MNXR105304

8. Formate:tetrahydrofolate ligase (ADP-forming), EC 6.3.4.3
   ATP + Formate + Tetrahydrofolate => Phosphate + ADP + 10-Formyltetrahydrofolate  (cytosol)
   Genes: NZ_CP004372_1_1804730_1806391
   KEGG R00943; MetaNetX MNXR99672

9. 5,10-Methenyltetrahydrofolate 5-hydrolase(decyclizing), EC 3.5.4.9
   H2O + 5-10-Methenyltetrahydrofolate <=> H+ + 10-Formyltetrahydrofolate  (cytosol)
   Genes: NZ_CP004372_1_3436709_3435984
   KEGG R01655; MetaNetX MNXR101748

10. 5,10-methylenetetrahydrofolate:NADP+ oxidoreductase, EC 1.5.1.5
   NADP + 5-10-Methylenetetrahydrofolate <=> NADPH + 5-10-Methenyltetrahydrofolate  (cytosol)
   Genes: NZ_CP004372_1_3436709_3435984
   KEGG R01220; MetaNetX MNXR101749